KBase model GCF_000014345.1, a genome-scale metabolic model of Rickettsia canadensis str. McKiel: subsystems with one or two reactions
The model file names no subsystems; reactions are grouped by the subsystem or pathway that their identifiers have in BiGG, VMH, KEGG or MetaCyc, so a group may be only a fragment of its pathway.

superpathway of (Kdo)2-lipid A biosynthesis
- D-Arabinose5-phosphate <-> D-Ribulose5-phosphate in the cytosol. D-arabinose-5-phosphate aldose-ketose-isomerase (EC 5.3.1.13), encoded by A1E_RS02650.

(aminomethyl)phosphonate degradation
- H2O + PPi -> 2 Phosphate + H+ in the cytosol. diphosphate phosphohydrolase (EC 3.6.1.1), encoded by A1E_RS01765.

Fructose and mannose metabolism
- D-mannose-6-phosphate <-> D-Mannose1-phosphate in the cytosol. D-Mannose 6-phosphate 1,6-phosphomutase (EC 5.4.2.8), encoded by A1E_RS02670.
- GTP + D-Mannose1-phosphate <-> PPi + GDP-mannose in the cytosol. GTP:alpha-D-mannose-1-phosphate guanylyltransferase (EC 2.7.7.13), encoded by A1E_RS04055.

Transport, Vacuolar
- H2O [cytosol] -> H2O [extracellular space]. H2Ot5, no gene assigned.
- L-Glutamate [extracellular space] + H+ [extracellular space] <-> L-Glutamate [cytosol] + H+ [cytosol]. GLUt2, encoded by A1E_RS00900.

superoxide radicals degradation
- 2 H+ + 2 O2- -> O2 + H2O2 in the cytosol. Superoxide:superoxide oxidoreductase (EC 1.15.1.1), encoded by A1E_RS02560.

superpathway of chorismate metabolism
- H2O + GTP -> Formate + H+ + 7,8-Dihydroneopterin 3'-triphosphate in the cytosol. GTP 7,8-8,9-dihydrolase (EC 3.5.4.16), encoded by A1E_RS03140.
- 1-4-Dihydroxy-2-naphthoate + Farnesylfarnesylgeraniol -> CO2 + PPi + 2-Demethylmenaquinol 8 in the cytosol. 1,4-dihydroxy-2-naphthoate octaprenyltransferase (EC 2.5.1.74), no gene assigned.

Lysine degradation
- 2-Oxo-6-aminocaproate -> H2O + H+ + delta1-Piperideine-2-carboxylate in the cytosol. 6-Amino-2-oxohexanoate cyclation, no gene assigned.

Citric Acid Cycle
- Fumarate + Menaquinol 8 <-> Succinate + Menaquinone 8 in the cytosol. fumarate reductase (EC 1.3.99.1), encoded by A1E_RS00610 or (A1E_RS00605 and A1E_RS00595) or (A1E_RS00610 and A1E_RS00200).
- Fumarate + 2-Demethylmenaquinol 8 <-> Succinate + 2-Demethylmenaquinone 8 in the cytosol. fumarate reductase (EC 1.3.99.1), encoded by A1E_RS00610 or (A1E_RS00605 and A1E_RS00595) or (A1E_RS00610 and A1E_RS00200).

Taurine and hypotaurine metabolism
- Phosphate + Acetyl-CoA <-> CoA + Acetylphosphate in the cytosol. acetyl-CoA:phosphate acetyltransferase (EC 2.3.1.8), encoded by A1E_RS00505.

Oxidoreduction of electron transfer metabolites
- NADH [cytosol] + 4.5 H+ [cytosol] + Ubiquinone-8 [cytosol] <-> NAD [cytosol] + 3.5 H+ [extracellular space] + Ubiquinol-8 [cytosol]. NADH dehydrogenase (ubiquinone-8 & 3.5 protons) (EC 1.6.5.3), encoded by A1E_RS02135 and A1E_RS03305 and A1E_RS04505 and A1E_RS03765 and A1E_RS04540 and A1E_RS04510 and A1E_RS03740 and A1E_RS03285 and A1E_RS04515 and A1E_RS04520 and A1E_RS03750 and A1E_RS04550 and A1E_RS00535 and A1E_RS03295 and A1E_RS04545 and A1E_RS03280 and A1E_RS03275.

rubber biosynthesis
- Isopentenyldiphosphate + Farnesyldiphosphate -> PPi + H+ + trans,trans,cis-Geranylgeranyl diphosphate in the cytosol. Farnesyl diphosphate:Isopentenyl diphosphate farnesyl cistransferase (EC 2.5.1.-), encoded by A1E_RS02885.

Glutathione metabolism
- H2O + Cys-Gly <-> Glycine + L-Cysteine in the cytosol. L-cysteinylglycine dipeptidase (EC 3.4.11.1, 3.4.11.2, 3.4.11.23), encoded by A1E_RS04715 or A1E_RS00685.
- L-Glutamate + Cys-Gly -> H2O + GSH in the cytosol. glutathione gamma-glutamylaminopeptidase (EC 2.3.2.2, 3.4.19.13), no gene assigned.

ATP biosynthesis
- ADP [cytosol] + Phosphate [cytosol] + 4 H+ [extracellular space] <-> H2O [cytosol] + ATP [cytosol] + 3 H+ [cytosol]. F(1)-ATPase (EC 3.6.3.14, 7.1.2.2), encoded by A1E_RS04570 and A1E_RS00110 and A1E_RS04575 and A1E_RS04585 and A1E_RS04580 and A1E_RS04565.

D-Alanine metabolism
- L-Alanine <-> D-Alanine in the cytosol. alanine racemase (EC 5.1.1.1), encoded by A1E_RS00430.
- ATP + 2 D-Alanine -> ADP + Phosphate + H+ + Ala-Ala in the cytosol. D-AlanineD-Alanine ligase (ADP-forming) (EC 6.3.2.4), no gene assigned.

Synthesis and degradation of ketone bodies
- Succinyl-CoA + Acetoacetate <-> Succinate + Acetoacetyl-CoA in the cytosol. succinyl-CoA:acetoacetate CoA-transferase (EC 2.8.3.5), encoded by A1E_RS01730.
- H2O + Acetyl-CoA + Acetoacetyl-CoA -> CoA + H+ + HMG-CoA in the cytosol. acetyl-CoA:acetoacetyl-CoA C-acetyltransferase (thioester-hydrolysing, carboxymethyl-forming) (EC 2.3.3.10, 4.1.3.5), no gene assigned.

enterobacterial common antigen biosynthesis
- UDP-N-acetylglucosamine + Undecaprenylphosphate <-> UMP + Undecaprenyl diphospho N-acetyl-glucosamine in the cytosol. UDP-N-acetyl-D-glucosamine:undecaprenyl-phosphate N-acetyl-D-glucosamine phosphotransferase (EC 2.7.8.33), encoded by A1E_RS04725.

aerobic respiration I (cytochrome c)
- Succinate + Ubiquinone-8 <-> Fumarate + Ubiquinol-8 in the cytosol. fumarate reductase complex (i.e. FRD, involved in anaerobic respiration, repressed in aerobic respiration) (EC 1.3.5.1, 1.3.99.1), encoded by A1E_RS00610 or (A1E_RS00605 and A1E_RS00595) or (A1E_RS00610 and A1E_RS00200).

Carbon fixation pathways in prokaryotes
- Fumarate + FADH2 -> FAD + Succinate + H+ in the cytosol. Succinate:(acceptor) oxidoreductase (EC 1.3.99.1), encoded by A1E_RS00595 or A1E_RS00605 or (A1E_RS00610 and A1E_RS00200).

superpathway of cytosolic glycolysis (plants), pyruvate dehydrogenase and TCA cycle
- NAD + CoA + 2-Oxoglutarate <-> NADH + CO2 + Succinyl-CoA in the cytosol. 2-Oxoglutarate dehydrogenase complex (EC 1.2.1.M9, 1.2.4.2, 1.8.1.4), encoded by A1E_RS00880 or A1E_RS02305 or A1E_RS00885.

Nucleotide Metabolism
- AMP + Triphosphate <-> ADP + PPi in the cytosol. adenylate kinase (Inorganic triphosphate), encoded by A1E_RS03810.

Cell Envelope Biosynthesis
- H2O + Hexadecenoyl-CoA -> CoA + 2 H+ + hexadecenoate in the cytosol. fatty-acid-CoA thioesterase (hexadecenoate), no gene assigned.

beta-Alanine metabolism
- L-Glutamate + 3-Oxopropanoate -> 2-Oxoglutarate + beta-Alanine in the cytosol. beta-alanine:2-oxoglutarate aminotransferase (EC 2.6.1.19, 2.6.1.55), no gene assigned.
- ATP + beta-Alanine + Pantoate -> PPi + AMP + 2 H+ + PAN in the cytosol. (R)-Pantoate:beta-alanine ligase (AMP-forming) (EC 6.3.2.1), no gene assigned.

Channel-type facilitator
- H+ [cytosol] + K+ [extracellular space] -> H+ [extracellular space] + K+ [cytosol]. potassium transport out via proton antiport (EC 2.A.37.-.-), no gene assigned.

Alternate Carbon Metabolism
- CO2 + 2 NH3 + Ureidoglycolate -> 2 H2O + 2 H+ + Allantoate in the cytosol. allantoate amidohydrolase (EC 3.5.3.9), no gene assigned.

Threonine and Lysine Metabolism
- NADPH + NH3 + 2 H+ + tetrahydrodipicolinate -> NADP + meso-2,6-Diaminopimelate in the cytosol. diaminopimelate dehydrogenase, no gene assigned.

Xylene degradation
- NAD + CoA + Propanal -> NADH + H+ + Propionyl-CoA in the cytosol. propanal:NAD+ oxidoreductase (CoA-acylating) (EC 1.2.1.-, 1.2.1.87), no gene assigned.

Teichoic acid biosynthesis
- Isopentenyldiphosphate + all-trans-Hexaprenyl diphosphate -> PPi + H+ + all-trans-Heptaprenyl diphosphate in the cytosol. trans-hexaprenyltranstransferase (EC 2.5.1.-, 2.5.1.30), no gene assigned.

pentose phosphate pathway (oxidative branch) I
- NADP + D-glucose-6-phosphate -> NADPH + H+ + 6-phospho-D-glucono-1-5-lactone in the cytosol. D-glucose-6-phosphate:NADP+ 1-oxidoreductase (EC 1.1.1.363, 1.1.1.49), no gene assigned.

L-lysine biosynthesis I
- Pyruvate + L-Aspartate4-semialdehyde -> 2 H2O + H+ + Dihydrodipicolinate in the cytosol. L-Aspartate-4-semialdehyde hydro-lyase (adding pyruvate and cyclizing) (EC 4.2.1.52), no gene assigned.

Valine, leucine, and isoleucine metabolism
- NADH + H+ + Dimethylacryloyl-CoA -> NAD + Isovaleryl-CoA in the cytosol. acyl-CoA dehydrogenase (isovaleryl-CoA) (EC 1.3.99.10), no gene assigned.
- NAD + 2-Isopropylmalate -> NADH + CO2 + 4MOP in the cytosol. 3-isopropylmalate dehydrogenase, no gene assigned.

1,2-propanediol biosynthesis from lactate (engineered)
- NADPH + H+ + Lactaldehyde -> NADP + 1,2-Propanediol in the cytosol. Propane-1,2-diol:NAD+ 1-oxidoreductase (EC 1.1.1.21), no gene assigned.

Vitamin B6 metabolism
- L-Glutamine + Glyceraldehyde3-phosphate + D-Ribulose5-phosphate -> 3 H2O + Phosphate + Pyridoxal phosphate + L-Glutamate + H+ in the cytosol. Pyridoxal 5-phosphate synthase, no gene assigned.

Transport, extracellular
- Ca2+ [extracellular space] + H+ [cytosol] -> Ca2+ [cytosol] + H+ [extracellular space]. calcium transport in/out via proton antiporter (EC 2.A.19.-.-), no gene assigned.

Nitrogen metabolism
- 2 H2O + NH3 + 3 Ubiquinone-8 -> 2 H+ + Nitrite + 3 Ubiquinol-8 in the cytosol. nitrite Reductase (Ubiquinole-8, periplasm), no gene assigned.
- 2 H+ + Nitrite + Cytochrome c2+ -> H2O + Cytochrome c3+ + NO in the cytosol. nitric-oxide:ferricytochrome-c oxidoreductase (EC 1.7.2.1), no gene assigned.

Valine, leucine and isoleucine biosynthesis
- H2O + Acetyl-CoA + 3-Methyl-2-oxobutanoate -> CoA + H+ + 2-Isopropylmalate in the cytosol. acetyl-CoA:3-methyl-2-oxobutanoate C-acetyltransferase (thioester-hydrolysing, carboxymethyl-forming) (EC 2.3.3.13, 4.1.3.12), no gene assigned.
- 2,3-Dihydroxy-3-methylvalerate -> H2O + 3MOP in the cytosol. (R)-2,3-Dihydroxy-3-methylpentanoate hydro-lyase (EC 4.2.1.9), no gene assigned.

Proline Metabolism
- NADPH + L-Glutamate + 2 H+ -> H2O + NADP + L-Glutamate5-semialdehyde in the cytosol. D1-pyrroline-5-carboxylate dehydrogenase, mitochondrial, no gene assigned.

superpathway of branched chain amino acid biosynthesis
- NADPH + H+ + 2-Aceto-2-hydroxybutanoate -> NADP + 2,3-Dihydroxy-3-methylvalerate in the cytosol. ketol-acid reductoisomerase (2-Acetolactate) (EC 1.1.1.86), no gene assigned.

Lipid A-core biosynthesis (E. coli K-12)
- 3 H+ + kdo2-lipid a + ADP-L-glycero-D-manno-heptose -> ADP + heptosyl-kdo2-lipidA in the cytosol. heptosyltransferase I (LPS core synthesis) (EC 2.4.-.-), no gene assigned.
- ADP-L-glycero-D-manno-heptose + heptosyl-kdo2-lipidA -> ADP + heptosyl-heptosyl-kdo2-lipidA in the cytosol. heptosyltransferase II (LPS core synthesis) (EC 2.-.-.-), no gene assigned.

Nucleotides and nucleic acids
- CO2 + H2O2 + H+ + Allantoin -> 2 H2O + O2 + Urate in the cytosol. uricase (EC 1.7.3.3), no gene assigned.

Fatty Acid Metabolism
- 7 H2O + ATP + 7 NAD + 8 CoA + 6 FAD + hexadecenoate -> 7 NADH + PPi + AMP + 8 Acetyl-CoA + 2 H+ + 6 FADH2 in the cytosol. Fatty acid oxidation (n-C16:1), no gene assigned.
- 2 H2O + NADP + Octadecenoyl-CoA -> NADPH + O2 + 2 H+ + strcoa in the cytosol. stearoyl-CoA desaturase (n-C18:0CoA -> n-C18:1CoA), no gene assigned.

Pentose and glucuronate interconversions
- UTP + Glucose-1-phosphate -> PPi + UDP-glucose in the cytosol. UTP:alpha-D-glucose-1-phosphate uridylyltransferase (EC 2.7.7.9), no gene assigned.

Tyrosine metabolism
- NH3 + Pyruvate + Phenol -> H2O + L-Tyrosine in the cytosol. L-tyrosine phenol-lyase (deaminating; pyruvate-forming) (EC 4.1.99.2), no gene assigned.
- NH3 + 4-Coumarate -> L-Tyrosine in the cytosol. L-tyrosine ammonia-lyase (trans-p-hydroxycinnamate-forming) (EC 4.3.1.23, 4.3.1.25), no gene assigned.

L-proline biosynthesis II (from arginine)
- CO2 + NH3 + Ornithine -> H2O + 2 H+ + Citrulline in the cytosol. L-Citrulline N5-carbamoyldihydrolase (EC 3.5.1.20), no gene assigned.

Biosynthesis of vancomycin group antibiotics
- CO2 + (S)-4-Hydroxymandelate -> O2 + p-hydroxyphenylpyruvate in the cytosol. 4-hydroxyphenylpyruvate:oxygen oxidoreductase (decarboxylating) (EC 1.13.11.46), no gene assigned.

Chloroalkane and chloroalkene degradation
- H+ + 3-Oxopropanoate -> CO2 + Acetaldehyde in the cytosol. rxn04782 (EC 4.1.1.-), no gene assigned.

Carbon fixation in photosynthetic organisms
- Phosphate + D-fructose-6-phosphate -> H2O + Acetylphosphate + D-Erythrose4-phosphate in the cytosol. D-fructose-6-phosphate D-erythrose-4-phosphate-lyase (adding phosphate; acetyl-phosphate-forming) (EC 4.1.2.22), no gene assigned.

superpathway of phospholipid biosynthesis I (bacteria)
- Glycerol-3-phosphate + strcoa -> CoA + 1-octadecanoyl-sn-glycerol 3-phosphate in the cytosol. acyl-CoA:sn-glycerol-3-phosphate 1-O-acyltransferase (EC 2.3.1.15), no gene assigned.

Caffeine metabolism
- H2O + NAD + Formaldehyde + XAN -> NADH + O2 + H+ + 1-Methylxanthine in the cytosol. rxn07759 (EC 1.13.12.-), no gene assigned.
- H2O + NADP + Formaldehyde + 1-Methylxanthine -> NADPH + O2 + H+ + Theophylline in the cytosol. rxn07766 (EC 1.13.12.-), no gene assigned.

Phenylalanine metabolism
- NH3 + (E)-Cinnamate -> L-Phenylalanine in the cytosol. L-phenylalanine ammonia-lyase (trans-cinnamate-forming) (EC 4.3.1.24, 4.3.1.25, 4.3.1.5), no gene assigned.
- NADH + Acetate + 2 H+ + 4-Hydroxybenzoate -> 2 H2O + NAD + 4-Coumarate in the cytosol. rxn00970, no gene assigned.

Methane metabolism
- D-fructose-6-phosphate -> D-arabino-6-Phospho-hex-3-ulose in the cytosol. D-arabino-hex-3-ulose-6-phosphate isomerase (EC 5.3.1.27), no gene assigned.